Nucleotide interconversion in Enterococcus faecium LCT EF90
Subsystem of AGORA2 Enterococcus faecium LCT EF90, a genome-scale metabolic model of Enterococcus faecium LCT EF90, version 2.01. It holds 64 reactions and 55 genes.

1. Adenylate Kinase, EC 2.7.4.3
   AMP + ATP <=> 2 ADP  (cytosol)
   Genes: 1167697.3.910_17.peg

2. Adentylate Kinase (GTP), EC 2.7.4.10, 2.7.4.4
   AMP + GTP <=> ADP + GDP  (cytosol)
   Genes: 1167697.3.910_17.peg

3. Adenylate Cyclase, EC 4.6.1.1
   ATP => 3,5-cyclic AMP(1-) + Diphosphate  (cytosol)
   Genes: (W75_RS0106995 or WP_002315657.1) or (W75_RS0106995 or WP_002315657.1)

4. Adenosine Kinase, EC 2.7.1.20, 2.7.1.74
   Adenosine + ATP => ADP + AMP + H+  (cytosol)
   Genes: W75_RS0108705 or WP_002291970.1

5. ADPribose Diphosphatase, EC 3.6.1.13
   ADPribose + H2O => AMP + 2 H+ + alpha-D-Ribose 5-phosphate  (cytosol)
   Genes: WP_002329574.1 or W75_RS0103015 or W75_RS13845

6. 3, 5-Bisphosphate Nucleotidase, EC 3.1.3.7, 3.1.3.97
   H2O + adenosine 3,5-bismonophosphate(4-) => AMP + phosphate  (cytosol)

7. ATPcytidine 5-Phosphotransferase, EC 2.7.1.213, 2.7.1.48
   ATP + Cytidine => ADP + CMP + H+  (cytosol)
   Genes: W75_RS0104750 or udk

8. cytidine kinase (GTP), EC 2.7.1.213, 2.7.1.48
   Cytidine + GTP => CMP + GDP + H+  (cytosol)
   Genes: W75_RS0104750 or udk

9. Cytidylate Kinase (CMP), EC 2.7.4.14, 2.7.4.25
   ATP + CMP <=> ADP + CDP  (cytosol)
   Genes: W75_RS0110245 or WP_002309595.1

10. adenylate kinase (CTP)
   AMP + CTP <=> ADP + CDP  (cytosol)
   Genes: 1167697.3.910_17.peg

11. Nucleoside-Diphosphate Kinase (ATP:CDP), EC 2.7.4.6
   ATP + CDP <=> ADP + CTP  (cytosol)
   Genes: W75_RS0102610 or WP_002293327.1

12. ribonucleoside-triphosphate reductase (CTP), EC 1.17.4.2
   CTP + Reduced thioredoxin => dCTP + H2O + Oxidized thioredoxin  (cytosol)
   Genes: W75_RS0112635

13. adenylate kinase (dCTP)
   AMP + dCTP <=> ADP + dCDP  (cytosol)
   Genes: 1167697.3.910_17.peg

14. Cytidylate Kinase (dCMP), EC 2.7.4.13, 2.7.4.14, 2.7.4.25
   ATP + dCMP <=> ADP + dCDP  (cytosol)
   Genes: W75_RS0110245 or WP_002309595.1

15. Nucleoside-Diphosphate Kinase (ATP:dCDP), EC 2.7.4.6
   ATP + dCDP <=> ADP + dCTP  (cytosol)
   Genes: W75_RS0102610 or WP_002293327.1

16. Ribonucleoside-Diphosphate Reductase (CDP), EC 1.17.4.1
   CDP + Reduced thioredoxin => dCDP + H2O + Oxidized thioredoxin  (cytosol)
   Genes: (W75_RS0107235 or W75_RS0112165) and (W75_RS0112160 or W75_RS0112155 or W75_RS0107230) and (W75_RS0112170 or W75_RS0102515)

17. Deoxyadenosine Kinase, EC 2.7.1.145, 2.7.1.74, 2.7.1.76
   ATP + 2-deoxyadenosine => ADP + dAMP(2-) + H+  (cytosol)
   Genes: (W75_RS0103365 or WP_016853096.1 or W75_RS0102655 or WP_002315605.1 or W75_RS0104515) and (W75_RS0104515 or W75_RS0102655 or W75_RS0103365)

18. ATP:AMP Phosphotransferase Ec:2.7.4.11
   ATP + dAMP(2-) <=> ADP + dADP  (cytosol)
   Genes: E6A31_RS00440 or W75_RS0105230

19. adenylate kinase (dATP)
   AMP + dATP <=> ADP + dADP  (cytosol)
   Genes: 1167697.3.910_17.peg

20. guanylate kinase (GMPdATP), EC 2.7.4.8
   dATP + GMP <=> dADP + GDP  (cytosol)
   Genes: WP_002293062.1 or W75_RS0109050 or WP_016853262.1 or W75_RS0106285

21. Nucleoside-Diphosphate Kinase (ATP:dADP), EC 2.7.4.6
   ATP + dADP <=> ADP + dATP  (cytosol)
   Genes: W75_RS0102610 or WP_002293327.1

22. Deoxyuridine Kinase (ATP:Deoxyuridine), EC 2.7.1.145, 2.7.1.21
   ATP + Deoxyuridine => ADP + dUMP + H+  (cytosol)
   Genes: WP_002291517.1 or W75_RS0107610

23. Thymidylate Synthase, EC 2.1.1.45
   dUMP + 5,10-Methylenetetrahydrofolate => 7,8-Dihydrofolate + dTMP  (cytosol)
   Genes: 1167697.3.1904_20.peg

24. DTMP Kinase, EC 2.7.4.12, 2.7.4.13, 2.7.4.9
   ATP + dTMP => ADP + dTDP  (cytosol)
   Genes: W75_RS0112675 or WP_002292339.1

25. adenylate kinase (dTTP)
   AMP + dTTP <=> ADP + dTDP  (cytosol)
   Genes: 1167697.3.910_17.peg

26. Nucleoside-Diphosphate Kinase (ATP:dTDP), EC 2.7.4.6
   ATP + dTDP <=> ADP + dTTP  (cytosol)
   Genes: W75_RS0102610 or WP_002293327.1

27. ATP:dUMP Phosphotransferase, EC 3.2.1.18
   ATP + dUMP <=> ADP + dUDP  (cytosol)
   Genes: (W75_RS0106285 or WP_002293062.1 or WP_016853262.1 or W75_RS0109050) or WP_002292339.1

28. adenylate kinase (dUTP)
   AMP + dUTP <=> ADP + dUDP  (cytosol)
   Genes: 1167697.3.910_17.peg

29. Nucleoside-Diphosphate Kinase (ATP:dUDP), EC 2.7.4.6
   ATP + dUDP <=> ADP + dUTP  (cytosol)
   Genes: W75_RS0102610 or WP_002293327.1

30. Deoxyuridine Phosphorylase, EC 2.4.2.1, 2.4.2.2, 2.4.2.3, 2.4.2.4
   Deoxyuridine + phosphate <=> 2-Deoxy-D-ribose 1-phosphate + uracil  (cytosol)
   Genes: (W75_RS0105390 or W75_RS0105385) or (W75_RS0105430 or WP_002291105.1) or (WP_002291121.1 or WP_002291120.1)

31. Guanosine ribohydrolase, EC 3.2.2.1
   Guanosine + H2O => Guanine + D-ribose  (cytosol)
   Genes: WP_002292807.1

32. Inosine hydrolase, EC 3.2.2.8
   H2O + Inosine => Hypoxanthine + D-ribose  (cytosol)
   Genes: WP_002292807.1 or WP_002291972.1

33. Nucleoside-Diphosphate Kinase (ATP:GDP), EC 2.7.4.6
   ATP + GDP <=> ADP + GTP  (cytosol)
   Genes: W75_RS0102610 or WP_002293327.1

34. Nucleoside-Diphosphate Kinase (ATP:DIDP), EC 2.7.4.6
   ATP + dIDP <=> ADP + dITP(4-)  (cytosol)
   Genes: WP_002293327.1

35. Nucleoside-Diphosphate Kinase (ATP:UDP), EC 2.7.4.6
   ATP + UDP <=> ADP + UTP  (cytosol)
   Genes: 1167697.3.372_16.peg

36. CTP Synthase (NH3), EC 6.3.4.2
   ATP + Ammonium + UTP => ADP + CTP + 2 H+ + phosphate  (cytosol)
   Genes: W75_RS0112835

37. UTPcytidine 5-phosphotransferase, EC 2.7.1.48
   Cytidine + UTP => CMP + H+ + UDP  (cytosol)
   Genes: W75_RS0104750 or udk

38. ribonucleoside-triphosphate reductase (UTP), EC 1.17.4.2
   Reduced thioredoxin + UTP => dUTP + H2O + Oxidized thioredoxin  (cytosol)
   Genes: W75_RS0112635

39. Uridine triphosphate:AMP phosphotransferase, EC 2.7.4.10
   AMP + UTP <=> ADP + UDP  (cytosol)
   Genes: 1167697.3.910_17.peg

40. ATP:nucleoside-phosphate phosphotransferase
   ATP + Nucleoside phosphate <=> ADP + Nucleoside diphosphate  (cytosol)
   Genes: W75_RS0106285 or WP_002293062.1 or W75_RS0109050 or WP_016853262.1

41. Purine-Nucleoside Phosphorylase (Adenosine), EC 2.4.2.1
   Adenosine + phosphate <=> Adenine + alpha-D-Ribose 1-phosphate  (cytosol)
   Genes: (W75_RS0105385 or W75_RS0105390) or (WP_002291121.1 or WP_002291120.1)

42. adenine deaminase, EC 3.5.4.2
   Adenine + H2O + H+ => Hypoxanthine + Ammonium  (cytosol)
   Genes: WP_002291345.1 or W75_RS0106805

43. Purine-Nucleoside Phosphorylase (Xanthosine), EC 2.4.2.-, 2.4.2.1
   phosphate + xanthosine <=> alpha-D-Ribose 1-phosphate + Xanthine  (cytosol)
   Genes: (W75_RS0105390 or W75_RS0105385) or (WP_002291120.1 or WP_002291121.1)

44. Ribonucleoside-Diphosphate Reductase (ADP), EC 1.17.4.1
   ADP + Reduced thioredoxin => dADP + H2O + Oxidized thioredoxin  (cytosol)
   Genes: (W75_RS0112160 or W75_RS0112155 or W75_RS0107230) and (W75_RS0112170 or W75_RS0102515) and (W75_RS0112165 or W75_RS0107235)

45. Ribonucleoside-Diphosphate Reductase (GDP), EC 1.17.4.1
   GDP + Reduced thioredoxin => dGDP + H2O + Oxidized thioredoxin  (cytosol)
   Genes: (W75_RS0102515 or W75_RS0112170) and (W75_RS0112160 or W75_RS0107230 or W75_RS0112155) and (W75_RS0112165 or W75_RS0107235)

46. adenylate kinase (dGTP)
   AMP + dGTP <=> ADP + dGDP  (cytosol)
   Genes: 1167697.3.910_17.peg

47. Deoxyguanylate Kinase (dGMP:ATP), EC 2.7.4.12, 2.7.4.13, 2.7.4.8
   ATP + dGMP <=> ADP + dGDP  (cytosol)
   Genes: (W75_RS0106285 or WP_002293062.1 or WP_016853262.1 or W75_RS0109050) or (WP_016853262.1 or W75_RS0109050 or WP_002293062.1 or W75_RS0106285)

48. Nucleoside-Diphosphate Kinase (ATP:dGDP), EC 2.7.4.6
   ATP + dGDP <=> ADP + dGTP  (cytosol)
   Genes: W75_RS0102610 or WP_002293327.1

49. Nucleoside triphosphate tripolyhydrolase, EC 3.1.5.1
   dGTP + H2O => Deoxyguanosine + triphosphate(5-)  (cytosol)
   Genes: W75_RS0101990

50. ATP:Deoxyguanosine 5-Phosphotransferase, EC 2.7.1.113
   ATP + Deoxyguanosine => ADP + dGMP + H+  (cytosol)
   Genes: ((W75_RS0103365 or WP_016853096.1 or W75_RS0104515 or WP_002315605.1 or W75_RS0102655) and (W75_RS0103365 or W75_RS0102655 or W75_RS0104515)) or (W75_RS0103365 or W75_RS0104515 or W75_RS0102655)

51. adenylate kinase (Inorganic triphosphate), EC 2.7.4.3
   AMP + triphosphate(5-) <=> ADP + Diphosphate  (cytosol)
   Genes: W75_RS0105230 or E6A31_RS00440

52. Ribonucleoside-Diphosphate Reductase (UDP), EC 1.17.4.1
   Reduced thioredoxin + UDP => dUDP + H2O + Oxidized thioredoxin  (cytosol)
   Genes: (W75_RS0112165 or W75_RS0107235) and (W75_RS0112170 or W75_RS0102515) and (W75_RS0107230 or W75_RS0112155 or W75_RS0112160)

53. ribonucleoside-triphosphate reductase (ATP), EC 1.17.4.2
   ATP + Reduced thioredoxin => dATP + H2O + Oxidized thioredoxin  (cytosol)
   Genes: W75_RS0112635

54. ribonucleoside-triphosphate reductase (GTP), EC 1.17.4.2
   GTP + Reduced thioredoxin => dGTP + H2O + Oxidized thioredoxin  (cytosol)
   Genes: W75_RS0112635

55. Thymidine Kinase (ATP:Thymidine), EC 2.7.1.145, 2.7.1.21
   ATP + Thymidine => ADP + dTMP + H+  (cytosol)
   Genes: WP_002291517.1 or W75_RS0107610

56. UMP Kinase, EC 2.7.4.14, 2.7.4.22, 2.7.4.4
   ATP + UMP <=> ADP + UDP  (cytosol)
   Genes: (W75_RS0105230 or E6A31_RS00440) or (W75_RS0106285 or WP_002293062.1 or W75_RS0109050 or WP_016853262.1)

57. Xanthosine hydrolase, EC 3.2.2.8
   H2O + xanthosine => D-ribose + Xanthine  (cytosol)
   Genes: WP_002292807.1

58. Adenylosuccinate Synthase, EC 6.3.4.4
   L-aspartate + GTP + IMP => N6-(1,2-Dicarboxyethyl)-AMP + GDP + 2 H+ + phosphate  (cytosol)
   Genes: 1167697.3.978.peg

59. ITPcytidine 5-phosphotransferase, EC 2.7.4.14
   Cytidine + ITP(3-) => CMP + H+ + IDP(3-)  (cytosol)
   Genes: W75_RS0110245 or WP_002309595.1

60. Nucleoside-Diphosphate Kinase (ATP:IDP), EC 2.7.4.6
   ATP + IDP(3-) <=> ADP + ITP(3-)  (cytosol)
   Genes: W75_RS0102610 or WP_002293327.1

61. Guanylate Kinase (GMP:ATP), EC 2.7.4.8
   ATP + GMP <=> ADP + GDP  (cytosol)
   Genes: (WP_002293062.1 or W75_RS0109050 or WP_016853262.1 or W75_RS0106285) or (W75_RS0106285 or WP_002293062.1 or W75_RS0109050 or WP_016853262.1)

62. GMP Reductase, EC 1.7.1.7
   GMP + 2 H+ + NADPH => IMP + NADP+ + Ammonium  (cytosol)
   Genes: 1167697.3.2483.peg

63. IMP Dehydrogenase, EC 1.1.1.205
   H2O + IMP + NAD+ => H+ + NADH + Xanthosine 5-phosphate  (cytosol)
   Genes: 1167697.3.956_19.peg

64. GMP Synthase, EC 6.3.5.2
   ATP + L-glutamine + H2O + Xanthosine 5-phosphate => AMP + L-glutamate + GMP + 2 H+ + Diphosphate  (cytosol)
   Genes: 1167697.3.1005_17.peg

Genes: WP_002291345.1, W75_RS0106805, 1167697.3.910_17.peg, W75_RS0105230, E6A31_RS00440, W75_RS0106995, WP_002315657.1, W75_RS0108705, WP_002291970.1, WP_002329574.1, W75_RS0103015, W75_RS13845, 1167697.3.978.peg, W75_RS0112835, W75_RS0104750, udk, W75_RS0110245, WP_002309595.1, W75_RS0103365, WP_016853096.1, W75_RS0102655, WP_002315605.1, W75_RS0104515, W75_RS0106285, WP_002293062.1, WP_016853262.1, W75_RS0109050, W75_RS0112675, WP_002292339.1, WP_002291517.1, W75_RS0107610, W75_RS0105390, W75_RS0105385, W75_RS0105430, WP_002291105.1, WP_002291121.1, WP_002291120.1, 1167697.3.2483.peg, 1167697.3.1005_17.peg, WP_002292807.1, 1167697.3.956_19.peg, WP_002291972.1, W75_RS0102610, WP_002293327.1, 1167697.3.372_16.peg, W75_RS0101990, W75_RS0112160, W75_RS0112155, W75_RS0107230, W75_RS0112170, W75_RS0102515, W75_RS0112165, W75_RS0107235, W75_RS0112635, 1167697.3.1904_20.peg